EMBL GEMs Lactobacillus sanfranciscensis TMW 1 1304: Cysteine Metabolism
Organism: Lactobacillus sanfranciscensis TMW 1 1304
4 reactions and 4 genes.
The model file names no subsystems; reactions are grouped by the subsystem or pathway that their identifiers have in BiGG, VMH, KEGG or MetaCyc, so a group may be only a fragment of its pathway.

- Cys-Gly + H2O -> L-Cysteine + Glycine in the cytosol. Alanyl aminopeptidase (cys-gly) (EC 3.4.13.18), encoded by WP_014081387.1 or WP_014082256.1.
- L-Cysteine -> L-Alanine + Sulfur in the cytosol. Cysteine desulfurase, encoded by WP_014082256.1.
- ATP + GTP + H2O + Sulfate -> Adenosine 5'-phosphosulfate + GDP + Phosphate + Diphosphate in the cytosol. Sulfate adenyltransferase (EC 2.7.7.4), encoded by tuf [WP_014082224_1].
- 5 H+ + 3 NADPH + Sulfite -> 3 H2O + Hydrogen sulfide + 3 NADP+ in the cytosol. Sulfite reductase  NADPH2 (EC 1.8.1.2), encoded by WP_014082309.1.